Metabolic pathways - Listeria monocytogenes WSLC1001 (serotype 1/2a) (part 1 of 6)
KEGG pathway lmow01100
Organism: Listeria monocytogenes WSLC1001 (serotype 1/2a) (Prokaryotes > Bacteria > Bacilli > Listeria)
Projected from a reference pathway through KEGG orthologs, so not all of it need apply to this organism.
Class: Pathway map

[Fatty acid biosynthesis, elongation (module M00083, complete in this genome)]
(1) Acetyl-[acyl-carrier protein] + Malonyl-[acyl-carrier protein] <=> Acetoacetyl-[acp]. Acetyl-[acyl-carrier protein] + Malonyl-[acyl-carrier protein] <=> Acetoacetyl-[acp] + CO2 + Acyl-carrier protein (R04355, EC 2.3.1.179). Catalysed by 3-oxoacyl-[acyl-carrier-protein] synthase II: AX10_05300.
(2) Acetoacetyl-[acp] <=> (3R)-3-Hydroxybutanoyl-[acyl-carrier protein]. (3R)-3-Hydroxybutanoyl-[acyl-carrier protein] + NADP+ <=> Acetoacetyl-[acp] + NADPH + H+ (R04533, EC 1.1.1.100). Catalysed by 3-oxoacyl-[acyl-carrier protein] reductase: fabG (AX10_01050), AX10_03270, AX10_08260.
(3) (3R)-3-Hydroxybutanoyl-[acyl-carrier protein] <=> But-2-enoyl-[acyl-carrier protein]. (3R)-3-Hydroxybutanoyl-[acyl-carrier protein] <=> But-2-enoyl-[acyl-carrier protein] + H2O (R04428, EC 4.2.1.59). Catalysed by 3-hydroxyacyl-[acyl-carrier-protein] dehydratase: AX10_06690.
(4) But-2-enoyl-[acyl-carrier protein] <=> Butyryl-[acp]. Butyryl-[acp] + NAD+ <=> But-2-enoyl-[acyl-carrier protein] + NADH + H+ (R04429, EC 1.3.1.9). Catalysed by enoyl-[acyl-carrier protein] reductase I: AX10_13415; enoyl-[acyl-carrier protein] reductase II: AX10_12610. Alternatively: Butyryl-[acp] + NADP+ <=> But-2-enoyl-[acyl-carrier protein] + NADPH + H+ (R04430, EC 1.3.1.10, 1.3.1.104). Catalysed by enoyl-[acyl-carrier protein] reductase I: AX10_13415; enoyl-[acyl-carrier protein] reductase III: AX10_02655.
(5) Butyryl-[acp] + Malonyl-[acyl-carrier protein] <=> 3-Oxohexanoyl-[acp]. Butyryl-[acp] + Malonyl-[acyl-carrier protein] <=> 3-Oxohexanoyl-[acp] + CO2 + Acyl-carrier protein (R04952, EC 2.3.1.179). Catalysed by 3-oxoacyl-[acyl-carrier-protein] synthase II: AX10_05300.
(6) 3-Oxohexanoyl-[acp] <=> (3R)-3-Hydroxyhexanoyl-[acyl-carrier protein]. (3R)-3-Hydroxyhexanoyl-[acyl-carrier protein] + NADP+ <=> 3-Oxohexanoyl-[acp] + NADPH + H+ (R04953, EC 1.1.1.100). Catalysed by 3-oxoacyl-[acyl-carrier protein] reductase: fabG, AX10_03270, AX10_08260.
(7) (3R)-3-Hydroxyhexanoyl-[acyl-carrier protein] <=> trans-Hex-2-enoyl-[acp]. (3R)-3-Hydroxyhexanoyl-[acyl-carrier protein] <=> trans-Hex-2-enoyl-[acp] + H2O (R04954, EC 4.2.1.59). Catalysed by 3-hydroxyacyl-[acyl-carrier-protein] dehydratase: AX10_06690.
(8) trans-Hex-2-enoyl-[acp] <=> Hexanoyl-[acp]. Hexanoyl-[acp] + NAD+ <=> trans-Hex-2-enoyl-[acp] + NADH + H+ (R04955, EC 1.3.1.9). Catalysed by enoyl-[acyl-carrier protein] reductase I: AX10_13415; enoyl-[acyl-carrier protein] reductase II: AX10_12610. Alternatively: Hexanoyl-[acp] + NADP+ <=> trans-Hex-2-enoyl-[acp] + NADPH + H+ (R04956, EC 1.3.1.10, 1.3.1.104). Catalysed by enoyl-[acyl-carrier protein] reductase I: AX10_13415; enoyl-[acyl-carrier protein] reductase III: AX10_02655.
(9) Hexanoyl-[acp] + Malonyl-[acyl-carrier protein] <=> 3-Oxooctanoyl-[acp]. Hexanoyl-[acp] + Malonyl-[acyl-carrier protein] <=> 3-Oxooctanoyl-[acp] + CO2 + Acyl-carrier protein (R04957, EC 2.3.1.179). Catalysed by 3-oxoacyl-[acyl-carrier-protein] synthase II: AX10_05300.
(10) 3-Oxooctanoyl-[acp] <=> (3R)-3-Hydroxyoctanoyl-[acyl-carrier protein]. (3R)-3-Hydroxyoctanoyl-[acyl-carrier protein] + NADP+ <=> 3-Oxooctanoyl-[acp] + NADPH + H+ (R04536, EC 1.1.1.100). Catalysed by 3-oxoacyl-[acyl-carrier protein] reductase: fabG, AX10_03270, AX10_08260.
(11) (3R)-3-Hydroxyoctanoyl-[acyl-carrier protein] <=> trans-Oct-2-enoyl-[acp]. (3R)-3-Hydroxyoctanoyl-[acyl-carrier protein] <=> trans-Oct-2-enoyl-[acp] + H2O (R04537, EC 4.2.1.59). Catalysed by 3-hydroxyacyl-[acyl-carrier-protein] dehydratase: AX10_06690.
(12) trans-Oct-2-enoyl-[acp] <=> Octanoyl-[acp]. Octanoyl-[acp] + NAD+ <=> trans-Oct-2-enoyl-[acp] + NADH + H+ (R04958, EC 1.3.1.9). Catalysed by enoyl-[acyl-carrier protein] reductase I: AX10_13415; enoyl-[acyl-carrier protein] reductase II: AX10_12610. Alternatively: Octanoyl-[acp] + NADP+ <=> trans-Oct-2-enoyl-[acp] + NADPH + H+ (R04959, EC 1.3.1.10, 1.3.1.104). Catalysed by enoyl-[acyl-carrier protein] reductase I: AX10_13415; enoyl-[acyl-carrier protein] reductase III: AX10_02655.
(13) Octanoyl-[acp] + Malonyl-[acyl-carrier protein] <=> 3-Oxodecanoyl-[acp]. Octanoyl-[acp] + Malonyl-[acyl-carrier protein] <=> 3-Oxodecanoyl-[acp] + CO2 + Acyl-carrier protein (R04960, EC 2.3.1.179). Catalysed by 3-oxoacyl-[acyl-carrier-protein] synthase II: AX10_05300.
(14) 3-Oxodecanoyl-[acp] <=> (3R)-3-Hydroxydecanoyl-[acyl-carrier protein]. (3R)-3-Hydroxydecanoyl-[acyl-carrier protein] + NADP+ <=> 3-Oxodecanoyl-[acp] + NADPH (R04534, EC 1.1.1.100). Catalysed by 3-oxoacyl-[acyl-carrier protein] reductase: fabG, AX10_03270, AX10_08260.
(15) (3R)-3-Hydroxydecanoyl-[acyl-carrier protein] <=> trans-Dec-2-enoyl-[acp]. (3R)-3-Hydroxydecanoyl-[acyl-carrier protein] <=> trans-Dec-2-enoyl-[acp] + H2O (R04535, EC 4.2.1.59). Catalysed by 3-hydroxyacyl-[acyl-carrier-protein] dehydratase: AX10_06690.
(16) trans-Dec-2-enoyl-[acp] <=> Decanoyl-[acp]. Decanoyl-[acp] + NAD+ <=> trans-Dec-2-enoyl-[acp] + NADH + H+ (R04961, EC 1.3.1.9). Catalysed by enoyl-[acyl-carrier protein] reductase I: AX10_13415; enoyl-[acyl-carrier protein] reductase II: AX10_12610. Alternatively: Decanoyl-[acp] + NADP+ <=> trans-Dec-2-enoyl-[acp] + NADPH + H+ (R04962, EC 1.3.1.10, 1.3.1.104). Catalysed by enoyl-[acyl-carrier protein] reductase I: AX10_13415; enoyl-[acyl-carrier protein] reductase III: AX10_02655.
(17) Decanoyl-[acp] + Malonyl-[acyl-carrier protein] <=> 3-Oxododecanoyl-[acp]. Decanoyl-[acp] + Malonyl-[acyl-carrier protein] <=> 3-Oxododecanoyl-[acp] + CO2 + Acyl-carrier protein (R04963, EC 2.3.1.179). Catalysed by 3-oxoacyl-[acyl-carrier-protein] synthase II: AX10_05300.
(18) 3-Oxododecanoyl-[acp] <=> (3R)-3-Hydroxydodecanoyl-[acyl-carrier protein]. (3R)-3-Hydroxydodecanoyl-[acyl-carrier protein] + NADP+ <=> 3-Oxododecanoyl-[acp] + NADPH + H+ (R04964, EC 1.1.1.100). Catalysed by 3-oxoacyl-[acyl-carrier protein] reductase: fabG, AX10_03270, AX10_08260.
(19) (3R)-3-Hydroxydodecanoyl-[acyl-carrier protein] <=> trans-Dodec-2-enoyl-[acp]. (3R)-3-Hydroxydodecanoyl-[acyl-carrier protein] <=> trans-Dodec-2-enoyl-[acp] + H2O (R04965, EC 4.2.1.59). Catalysed by 3-hydroxyacyl-[acyl-carrier-protein] dehydratase: AX10_06690.
(20) trans-Dodec-2-enoyl-[acp] <=> Dodecanoyl-[acyl-carrier protein]. Dodecanoyl-[acyl-carrier protein] + NAD+ <=> trans-Dodec-2-enoyl-[acp] + NADH + H+ (R04724, EC 1.3.1.9). Catalysed by enoyl-[acyl-carrier protein] reductase I: AX10_13415; enoyl-[acyl-carrier protein] reductase II: AX10_12610. Alternatively: Dodecanoyl-[acyl-carrier protein] + NADP+ <=> trans-Dodec-2-enoyl-[acp] + NADPH + H+ (R04725, EC 1.3.1.10, 1.3.1.104). Catalysed by enoyl-[acyl-carrier protein] reductase I: AX10_13415; enoyl-[acyl-carrier protein] reductase III: AX10_02655.
(21) Dodecanoyl-[acyl-carrier protein] + Malonyl-[acyl-carrier protein] <=> 3-Oxotetradecanoyl-[acp]. Dodecanoyl-[acyl-carrier protein] + Malonyl-[acyl-carrier protein] <=> 3-Oxotetradecanoyl-[acp] + CO2 + Acyl-carrier protein (R04726, EC 2.3.1.179). Catalysed by 3-oxoacyl-[acyl-carrier-protein] synthase II: AX10_05300.
(22) 3-Oxotetradecanoyl-[acp] <=> (3R)-3-Hydroxytetradecanoyl-[acyl-carrier protein]. (3R)-3-Hydroxytetradecanoyl-[acyl-carrier protein] + NADP+ <=> 3-Oxotetradecanoyl-[acp] + NADPH + H+ (R04566, EC 1.1.1.100). Catalysed by 3-oxoacyl-[acyl-carrier protein] reductase: fabG, AX10_03270, AX10_08260.
(23) (3R)-3-Hydroxytetradecanoyl-[acyl-carrier protein] <=> trans-Tetradec-2-enoyl-[acp]. (3R)-3-Hydroxytetradecanoyl-[acyl-carrier protein] <=> trans-Tetradec-2-enoyl-[acp] + H2O (R04568, EC 4.2.1.59). Catalysed by 3-hydroxyacyl-[acyl-carrier-protein] dehydratase: AX10_06690.
(24) trans-Tetradec-2-enoyl-[acp] <=> Tetradecanoyl-[acp]. Tetradecanoyl-[acp] + NAD+ <=> trans-Tetradec-2-enoyl-[acp] + NADH + H+ (R04966, EC 1.3.1.9). Catalysed by enoyl-[acyl-carrier protein] reductase I: AX10_13415; enoyl-[acyl-carrier protein] reductase II: AX10_12610. Alternatively: Tetradecanoyl-[acp] + NADP+ <=> trans-Tetradec-2-enoyl-[acp] + NADPH + H+ (R04967, EC 1.3.1.10, 1.3.1.104). Catalysed by enoyl-[acyl-carrier protein] reductase I: AX10_13415; enoyl-[acyl-carrier protein] reductase III: AX10_02655.
(25) Tetradecanoyl-[acp] + Malonyl-[acyl-carrier protein] <=> 3-Oxohexadecanoyl-[acp]. Tetradecanoyl-[acp] + Malonyl-[acyl-carrier protein] <=> 3-Oxohexadecanoyl-[acp] + CO2 + Acyl-carrier protein (R04968, EC 2.3.1.179). Catalysed by 3-oxoacyl-[acyl-carrier-protein] synthase II: AX10_05300.
(26) 3-Oxohexadecanoyl-[acp] <=> (3R)-3-Hydroxypalmitoyl-[acyl-carrier protein]. (3R)-3-Hydroxypalmitoyl-[acyl-carrier protein] + NADP+ <=> 3-Oxohexadecanoyl-[acp] + NADPH + H+ (R04543, EC 1.1.1.100). Catalysed by 3-oxoacyl-[acyl-carrier protein] reductase: fabG, AX10_03270, AX10_08260.
(27) (3R)-3-Hydroxypalmitoyl-[acyl-carrier protein] <=> trans-Hexadec-2-enoyl-[acp]. (3R)-3-Hydroxypalmitoyl-[acyl-carrier protein] <=> trans-Hexadec-2-enoyl-[acp] + H2O (R04544, EC 4.2.1.59). Catalysed by 3-hydroxyacyl-[acyl-carrier-protein] dehydratase: AX10_06690.
(28) trans-Hexadec-2-enoyl-[acp] <=> Hexadecanoyl-[acp]. Hexadecanoyl-[acp] + NAD+ <=> trans-Hexadec-2-enoyl-[acp] + NADH + H+ (R04969, EC 1.3.1.9). Catalysed by enoyl-[acyl-carrier protein] reductase I: AX10_13415; enoyl-[acyl-carrier protein] reductase II: AX10_12610. Alternatively: Hexadecanoyl-[acp] + NADP+ <=> trans-Hexadec-2-enoyl-[acp] + NADPH + H+ (R04970, EC 1.3.1.10, 1.3.1.104). Catalysed by enoyl-[acyl-carrier protein] reductase I: AX10_13415; enoyl-[acyl-carrier protein] reductase III: AX10_02655.

[Cobalamin biosynthesis, anaerobic, uroporphyrinogen III => sirohydrochlorin => cobyrinate a,c-diamide (module M00924, complete in this genome)]
(1) Uroporphyrinogen III <=> Precorrin 2. 2 S-Adenosyl-L-methionine + Uroporphyrinogen III <=> 2 S-Adenosyl-L-homocysteine + Precorrin 2 (R03194, EC 2.1.1.107). Catalysed by uroporphyrinogen III methyltransferase / synthase: AX10_14510.
(2) Precorrin 2 <=> Sirohydrochlorin. Precorrin 2 + NAD+ <=> Sirohydrochlorin + NADH + H+ (R03947, EC 1.3.1.76). Catalysed by precorrin-2 dehydrogenase: AX10_14210.
(3) Sirohydrochlorin <=> Cobalt-sirohydrochlorin. Sirohydrochlorin + Cobalt ion <=> Cobalt-sirohydrochlorin + 2 H+ (R05807, EC 4.99.1.3). Catalysed by sirohydrochlorin cobaltochelatase: AX10_14515.
(4) Cobalt-sirohydrochlorin <=> Cobalt-factor III. Cobalt-sirohydrochlorin + S-Adenosyl-L-methionine <=> Cobalt-factor III + S-Adenosyl-L-homocysteine (R05808, EC 2.1.1.151). Catalysed by precorrin-2/cobalt-factor-2 C20-methyltransferase: AX10_14520.
(5) Cobalt-factor III <=> Cobalt-precorrin 4. S-Adenosyl-L-methionine + Cobalt-factor III + Reduced acceptor <=> S-Adenosyl-L-homocysteine + Cobalt-precorrin 4 + Acceptor (R11580, EC 2.1.1.272). Catalysed by precorrin-3B C17-methyltransferase / cobalt-factor III methyltransferase: cbiH (AX10_14500).
(6) Cobalt-precorrin 4 <=> Cobalt-precorrin 5A. Cobalt-precorrin 4 + S-Adenosyl-L-methionine <=> Cobalt-precorrin 5A + S-Adenosyl-L-homocysteine (R05810, EC 2.1.1.271). Catalysed by precorrin-4/cobalt-precorrin-4 C11-methyltransferase: cbiF (AX10_14490).
(7) Cobalt-precorrin 5A <=> Cobalt-precorrin 5B. Cobalt-precorrin 5A + H2O <=> Cobalt-precorrin 5B + Acetaldehyde (R07772, EC 3.7.1.12). Catalysed by cobalt-precorrin 5A hydrolase: AX10_14495.
(8) Cobalt-precorrin 5B <=> Cobalt-precorrin 6. Cobalt-precorrin 5B + S-Adenosyl-L-methionine <=> Cobalt-precorrin 6 + S-Adenosyl-L-homocysteine (R07773, EC 2.1.1.195). Catalysed by cobalt-precorrin-5B (C1)-methyltransferase: cbiD (AX10_14475).
(9) Cobalt-precorrin 6 <=> Cobalt-dihydro-precorrin 6. Cobalt-precorrin 6 + NADH + H+ <=> Cobalt-dihydro-precorrin 6 + NAD+ (R05812, EC 1.3.1.106). Catalysed by precorrin-6A/cobalt-precorrin-6A reductase: AX10_14505.
(10) Cobalt-dihydro-precorrin 6 <=> Cobalt-precorrin 7. Cobalt-dihydro-precorrin 6 + S-Adenosyl-L-methionine <=> Cobalt-precorrin 7 + S-Adenosyl-L-homocysteine + CO2 (R07774, EC 2.1.1.196). Catalysed by cobalt-precorrin-6B (C15)-methyltransferase: AX10_14485.
(11) Cobalt-precorrin 7 <=> Cobalt-precorrin 8. Cobalt-precorrin 7 + S-Adenosyl-L-methionine <=> Cobalt-precorrin 8 + S-Adenosyl-L-homocysteine (R07775, EC 2.1.1.289). Catalysed by cobalt-precorrin-7 (C5)-methyltransferase: AX10_14480.
(12) Cobalt-precorrin 8 <=> Cobyrinate (R05814, EC 5.4.99.60). Catalysed by precorrin-8X/cobalt-precorrin-8 methylmutase: cbiC (AX10_14470).
(13) Cobyrinate <=> Cob(II)yrinate a,c diamide. Cobyrinate + 2 L-Glutamine + 2 ATP + 2 H2O <=> Cob(II)yrinate a,c diamide + 2 L-Glutamate + 2 ADP + 2 Orthophosphate (R05815, EC 6.3.5.11). Catalysed by cobyrinic acid a,c-diamide synthase: AX10_14460.

[Pentose phosphate pathway (Pentose phosphate cycle) (module M00004, complete in this genome)]
(1) beta-D-Glucose 6-phosphate <=> D-Glucono-1,5-lactone 6-phosphate. beta-D-Glucose 6-phosphate + NADP+ <=> D-Glucono-1,5-lactone 6-phosphate + NADPH + H+ (R02736, EC 1.1.1.363, 1.1.1.49). Catalysed by glucose-6-phosphate 1-dehydrogenase: AX10_04130. Alternatively: beta-D-Glucose 6-phosphate + NAD+ <=> D-Glucono-1,5-lactone 6-phosphate + NADH + H+ (R10907, EC 1.1.1.363). Catalysed by glucose-6-phosphate 1-dehydrogenase: AX10_04130.
(2) D-Glucono-1,5-lactone 6-phosphate <=> 6-Phospho-D-gluconate. D-Glucono-1,5-lactone 6-phosphate + H2O <=> 6-Phospho-D-gluconate (R02035, EC 3.1.1.31). Catalysed by 6-phosphogluconolactonase: AX10_11310.
(3) 6-Phospho-D-gluconate <=> D-Ribulose 5-phosphate. 6-Phospho-D-gluconate + NADP+ <=> D-Ribulose 5-phosphate + CO2 + NADPH + H+ (R01528, EC 1.1.1.44). Catalysed by 6-phosphogluconate dehydrogenase: AX10_00960. Alternatively: 6-Phospho-D-gluconate + NAD+ <=> D-Ribulose 5-phosphate + CO2 + NADH + H+ (R10221, EC 1.1.1.343). Catalysed by 6-phosphogluconate dehydrogenase: AX10_00960.
(4) D-Ribulose 5-phosphate <=> D-Xylulose 5-phosphate (R01529, EC 5.1.3.1). Catalysed by ribulose-phosphate 3-epimerase: AX10_03325, AX10_07440, AX10_07450, AX10_11015, AX10_11045, AX10_12220.
(5) From the product of step 3: D-Ribulose 5-phosphate <=> D-Ribose 5-phosphate. D-Ribose 5-phosphate <=> D-Ribulose 5-phosphate (R01056, EC 5.3.1.6). Catalysed by ribose 5-phosphate isomerase A: AX10_13445; ribose 5-phosphate isomerase B: AX10_07455, AX10_07520, AX10_10275, AX10_11010, AX10_12225.
(6) D-Ribose 5-phosphate + D-Xylulose 5-phosphate <=> Sedoheptulose 7-phosphate + D-Glyceraldehyde 3-phosphate. Sedoheptulose 7-phosphate + D-Glyceraldehyde 3-phosphate <=> D-Ribose 5-phosphate + D-Xylulose 5-phosphate (R01641, EC 2.2.1.1). Catalysed by transketolase: AX10_00600, AX10_07445, AX10_10260, AX10_13735, AX10_13740.
(7) Sedoheptulose 7-phosphate + D-Glyceraldehyde 3-phosphate <=> D-Erythrose 4-phosphate + D-Fructose 6-phosphate (R08575, EC 2.2.1.2). Catalysed by transaldolase: AX10_07890, AX10_10265.
(8) D-Erythrose 4-phosphate + D-Xylulose 5-phosphate <=> D-Fructose 6-phosphate + D-Glyceraldehyde 3-phosphate. D-Fructose 6-phosphate + D-Glyceraldehyde 3-phosphate <=> D-Erythrose 4-phosphate + D-Xylulose 5-phosphate (R01067, EC 2.2.1.1). Catalysed by transketolase: AX10_00600, AX10_07445, AX10_10260, AX10_13735, AX10_13740.
(9) D-Fructose 6-phosphate <=> alpha-D-Glucose 6-phosphate. alpha-D-Glucose 6-phosphate <=> D-Fructose 6-phosphate (R13199, EC 5.3.1.9). Catalysed by glucose-6-phosphate isomerase: pgi (AX10_05900).
(10) alpha-D-Glucose 6-phosphate <=> beta-D-Glucose 6-phosphate (R02739, EC 5.3.1.9). Catalysed by glucose-6-phosphate isomerase: pgi.

[Valine/isoleucine biosynthesis, pyruvate => valine / 2-oxobutanoate => isoleucine (module M00019, complete in this genome)]
(1) Pyruvate <=> (S)-2-Acetolactate. (S)-2-Acetolactate + CO2 <=> 2 Pyruvate (R00226, EC 2.2.1.6). Catalysed by acetolactate synthase I/II/III large subunit: AX10_04160, AX10_04270; acetolactate synthase I/III small subunit: AX10_04165.
(2) (S)-2-Acetolactate <=> 3-Hydroxy-3-methyl-2-oxobutanoic acid (R05071, EC 1.1.1.86). Catalysed by ketol-acid reductoisomerase: AX10_04170.
(3) 3-Hydroxy-3-methyl-2-oxobutanoic acid => (R)-2,3-Dihydroxy-3-methylbutanoate. (R)-2,3-Dihydroxy-3-methylbutanoate + NADP+ <=> 3-Hydroxy-3-methyl-2-oxobutanoic acid + NADPH + H+ (R04440, EC 1.1.1.86). Catalysed by ketol-acid reductoisomerase: AX10_04170.
Alternative to steps 2-3: (S)-2-Acetolactate => (R)-2,3-Dihydroxy-3-methylbutanoate. (R)-2,3-Dihydroxy-3-methylbutanoate + NADP+ <=> (S)-2-Acetolactate + NADPH + H+ (R04439, EC 1.1.1.86). Catalysed by ketol-acid reductoisomerase: AX10_04170.
(4) (R)-2,3-Dihydroxy-3-methylbutanoate <=> 3-Methyl-2-oxobutanoic acid. (R)-2,3-Dihydroxy-3-methylbutanoate <=> 3-Methyl-2-oxobutanoic acid + H2O (R04441, EC 4.2.1.9). Catalysed by dihydroxy-acid dehydratase: AX10_04155.
(5) 3-Methyl-2-oxobutanoic acid <=> L-Valine. L-Valine + 2-Oxoglutarate <=> 3-Methyl-2-oxobutanoic acid + L-Glutamate (R01214, EC 2.6.1.42). Catalysed by branched-chain amino acid aminotransferase: AX10_13460.
(6) New starting compound: 2-Oxobutanoate <=> (S)-2-Aceto-2-hydroxybutanoate. Pyruvate + 2-Oxobutanoate <=> (S)-2-Aceto-2-hydroxybutanoate + CO2 (R08648, EC 2.2.1.6). Catalysed by acetolactate synthase I/II/III large subunit: AX10_04160, AX10_04270; acetolactate synthase I/III small subunit: AX10_04165.
(7) (S)-2-Aceto-2-hydroxybutanoate <=> (R)-3-Hydroxy-3-methyl-2-oxopentanoate (R05069, EC 1.1.1.86). Catalysed by ketol-acid reductoisomerase: AX10_04170.
(8) (R)-3-Hydroxy-3-methyl-2-oxopentanoate => (R)-2,3-Dihydroxy-3-methylpentanoate. (R)-2,3-Dihydroxy-3-methylpentanoate + NADP+ <=> (R)-3-Hydroxy-3-methyl-2-oxopentanoate + NADPH + H+ (R05068, EC 1.1.1.86). Catalysed by ketol-acid reductoisomerase: AX10_04170.
(9) (R)-2,3-Dihydroxy-3-methylpentanoate <=> (S)-3-Methyl-2-oxopentanoic acid. (R)-2,3-Dihydroxy-3-methylpentanoate <=> (S)-3-Methyl-2-oxopentanoic acid + H2O (R05070, EC 4.2.1.9). Catalysed by dihydroxy-acid dehydratase: AX10_04155.
(10) (S)-3-Methyl-2-oxopentanoic acid <=> L-Isoleucine. L-Isoleucine + 2-Oxoglutarate <=> (S)-3-Methyl-2-oxopentanoic acid + L-Glutamate (R02199, EC 2.6.1.42). Catalysed by branched-chain amino acid aminotransferase: AX10_13460.

[De novo purine biosynthesis, PRPP + glutamine => IMP (module M00048, complete in this genome)]
(1) 5-Phospho-alpha-D-ribose 1-diphosphate + L-Glutamine <=> 5-Phosphoribosylamine. 5-Phosphoribosylamine + Diphosphate + L-Glutamate <=> L-Glutamine + 5-Phospho-alpha-D-ribose 1-diphosphate + H2O (R01072, EC 2.4.2.14). Catalysed by amidophosphoribosyltransferase: AX10_03050.
(2) 5-Phosphoribosylamine <=> 5'-Phosphoribosylglycinamide. ATP + 5-Phosphoribosylamine + Glycine <=> ADP + Orthophosphate + 5'-Phosphoribosylglycinamide (R04144, EC 6.3.4.13). Catalysed by phosphoribosylamine---glycine ligase: AX10_03030.
(3) 5'-Phosphoribosylglycinamide <=> 5'-Phosphoribosyl-N-formylglycinamide. 10-Formyltetrahydrofolate + 5'-Phosphoribosylglycinamide <=> Tetrahydrofolate + 5'-Phosphoribosyl-N-formylglycinamide (R04325, EC 2.1.2.2). Catalysed by phosphoribosylglycinamide formyltransferase 1: AX10_03040.
(4) 5'-Phosphoribosyl-N-formylglycinamide <=> 2-(Formamido)-N1-(5'-phosphoribosyl)acetamidine. ATP + 5'-Phosphoribosyl-N-formylglycinamide + L-Glutamine + H2O <=> ADP + Orthophosphate + 2-(Formamido)-N1-(5'-phosphoribosyl)acetamidine + L-Glutamate (R04463, EC 6.3.5.3). Catalysed by phosphoribosylformylglycinamidine synthase subunit PurS: AX10_03065; phosphoribosylformylglycinamidine synthase subunit PurQ / glutaminase: AX10_03060; phosphoribosylformylglycinamidine synthase subunit PurL: AX10_03055.
(5) 2-(Formamido)-N1-(5'-phosphoribosyl)acetamidine <=> Aminoimidazole ribotide. ATP + 2-(Formamido)-N1-(5'-phosphoribosyl)acetamidine <=> ADP + Orthophosphate + Aminoimidazole ribotide (R04208, EC 6.3.3.1). Catalysed by phosphoribosylformylglycinamidine cyclo-ligase: AX10_03045.
(6) Aminoimidazole ribotide <=> 5-Carboxyamino-1-(5-phospho-D-ribosyl)imidazole. ATP + Aminoimidazole ribotide + HCO3- <=> ADP + Orthophosphate + 5-Carboxyamino-1-(5-phospho-D-ribosyl)imidazole (R07404, EC 6.3.4.18). Catalysed by 5-(carboxyamino)imidazole ribonucleotide synthase: AX10_03080.
(7) 5-Carboxyamino-1-(5-phospho-D-ribosyl)imidazole <=> 1-(5-Phospho-D-ribosyl)-5-amino-4-imidazolecarboxylate (R07405, EC 5.4.99.18). Catalysed by 5-(carboxyamino)imidazole ribonucleotide mutase: AX10_03085.
(8) 1-(5-Phospho-D-ribosyl)-5-amino-4-imidazolecarboxylate <=> 1-(5'-Phosphoribosyl)-5-amino-4-(N-succinocarboxamide)-imidazole. ATP + 1-(5-Phospho-D-ribosyl)-5-amino-4-imidazolecarboxylate + L-Aspartate <=> ADP + Orthophosphate + 1-(5'-Phosphoribosyl)-5-amino-4-(N-succinocarboxamide)-imidazole (R04591, EC 6.3.2.6). Catalysed by phosphoribosylaminoimidazole-succinocarboxamide synthase: AX10_03070.
(9) 1-(5'-Phosphoribosyl)-5-amino-4-(N-succinocarboxamide)-imidazole <=> 1-(5'-Phosphoribosyl)-5-amino-4-imidazolecarboxamide. 1-(5'-Phosphoribosyl)-5-amino-4-(N-succinocarboxamide)-imidazole <=> Fumarate + 1-(5'-Phosphoribosyl)-5-amino-4-imidazolecarboxamide (R04559, EC 4.3.2.2). Catalysed by adenylosuccinate lyase: AX10_03075.
(10) 1-(5'-Phosphoribosyl)-5-amino-4-imidazolecarboxamide <=> 1-(5'-Phosphoribosyl)-5-formamido-4-imidazolecarboxamide. 10-Formyltetrahydrofolate + 1-(5'-Phosphoribosyl)-5-amino-4-imidazolecarboxamide <=> Tetrahydrofolate + 1-(5'-Phosphoribosyl)-5-formamido-4-imidazolecarboxamide (R04560, EC 2.1.2.3). Catalysed by phosphoribosylaminoimidazolecarboxamide formyltransferase / IMP cyclohydrolase: purH (AX10_03035).
(11) 1-(5'-Phosphoribosyl)-5-formamido-4-imidazolecarboxamide <=> IMP. IMP + H2O <=> 1-(5'-Phosphoribosyl)-5-formamido-4-imidazolecarboxamide (R01127, EC 3.5.4.10). Catalysed by phosphoribosylaminoimidazolecarboxamide formyltransferase / IMP cyclohydrolase: purH.

[Histidine biosynthesis, PRPP => histidine (module M00026, complete in this genome)]
(1) 5-Phospho-alpha-D-ribose 1-diphosphate <=> 1-(5-Phospho-D-ribosyl)-ATP. 1-(5-Phospho-D-ribosyl)-ATP + Diphosphate <=> ATP + 5-Phospho-alpha-D-ribose 1-diphosphate (R01071, EC 2.4.2.17). Catalysed by ATP phosphoribosyltransferase: AX10_11360; ATP phosphoribosyltransferase regulatory subunit: AX10_11365.
(2) 1-(5-Phospho-D-ribosyl)-ATP <=> Phosphoribosyl-AMP. 1-(5-Phospho-D-ribosyl)-ATP + H2O <=> Phosphoribosyl-AMP + Diphosphate (R04035, EC 3.6.1.31). Catalysed by phosphoribosyl-ATP pyrophosphohydrolase: AX10_11325.
(3) Phosphoribosyl-AMP <=> 5-(5-Phospho-D-ribosylaminoformimino)-1-(5-phosphoribosyl)-imidazole-4-carboxamide. Phosphoribosyl-AMP + H2O <=> 5-(5-Phospho-D-ribosylaminoformimino)-1-(5-phosphoribosyl)-imidazole-4-carboxamide (R04037, EC 3.5.4.19). Catalysed by phosphoribosyl-AMP cyclohydrolase: AX10_11330.
(4) 5-(5-Phospho-D-ribosylaminoformimino)-1-(5-phosphoribosyl)-imidazole-4-carboxamide <=> N-(5'-Phospho-D-1'-ribulosylformimino)-5-amino-1-(5''-phospho-D-ribosyl)-4-imidazolecarboxamide (R04640, EC 5.3.1.16). Catalysed by phosphoribosylformimino-5-aminoimidazole carboxamide ribotide isomerase: AX10_11340.
(5) N-(5'-Phospho-D-1'-ribulosylformimino)-5-amino-1-(5''-phospho-D-ribosyl)-4-imidazolecarboxamide <=> D-erythro-1-(Imidazol-4-yl)glycerol 3-phosphate. N-(5'-Phospho-D-1'-ribulosylformimino)-5-amino-1-(5''-phospho-D-ribosyl)-4-imidazolecarboxamide + L-Glutamine <=> D-erythro-1-(Imidazol-4-yl)glycerol 3-phosphate + 1-(5'-Phosphoribosyl)-5-amino-4-imidazolecarboxamide + L-Glutamate (R04558, EC 4.3.2.10). Catalysed by imidazole glycerol-phosphate synthase subunit HisF: AX10_11335; imidazole glycerol-phosphate synthase subunit HisH: hisH (AX10_11345).
(6) D-erythro-1-(Imidazol-4-yl)glycerol 3-phosphate <=> 3-(Imidazol-4-yl)-2-oxopropyl phosphate. D-erythro-1-(Imidazol-4-yl)glycerol 3-phosphate <=> 3-(Imidazol-4-yl)-2-oxopropyl phosphate + H2O (R03457, EC 4.2.1.19). Catalysed by imidazoleglycerol-phosphate dehydratase: hisB (AX10_11350).
(7) 3-(Imidazol-4-yl)-2-oxopropyl phosphate <=> L-Histidinol phosphate. L-Histidinol phosphate + 2-Oxoglutarate <=> 3-(Imidazol-4-yl)-2-oxopropyl phosphate + L-Glutamate (R03243, EC 2.6.1.9). Catalysed by histidinol-phosphate aminotransferase: AX10_03865.
(8) L-Histidinol phosphate <=> L-Histidinol. L-Histidinol phosphate + H2O <=> L-Histidinol + Orthophosphate (R03013, EC 3.1.3.15). Catalysed by histidinol-phosphatase (PHP family): AX10_11370.
(9) L-Histidinol <=> L-Histidinal. L-Histidinol + NAD+ <=> L-Histidinal + NADH + H+ (R03012, EC 1.1.1.23). Catalysed by histidinol dehydrogenase: AX10_11355.
(10) L-Histidinal <=> L-Histidine. L-Histidinal + H2O + NAD+ <=> L-Histidine + NADH + H+ (R01163, EC 1.1.1.23). Catalysed by histidinol dehydrogenase: AX10_11355.

[Glycolysis (Embden-Meyerhof pathway), glucose => pyruvate (module M00001, complete in this genome)]
(1) alpha-D-Glucose <=> alpha-D-Glucose 6-phosphate. ATP + alpha-D-Glucose <=> ADP + alpha-D-Glucose 6-phosphate (R01786, EC 2.7.1.2). Catalysed by glucokinase: AX10_00770.
(2) alpha-D-Glucose 6-phosphate <=> D-Fructose 6-phosphate. Reaction R13199 (pgi), as in step 9 of module M00004.
(3) D-Fructose 6-phosphate <=> D-Fructose 1,6-bisphosphate. ATP + D-Fructose 6-phosphate <=> ADP + D-Fructose 1,6-bisphosphate (R00756, EC 2.7.1.11). Catalysed by 6-phosphofructokinase 1: AX10_01940.
(4) D-Fructose 1,6-bisphosphate <=> Glycerone phosphate + D-Glyceraldehyde 3-phosphate (R01068, EC 4.1.2.13). Catalysed by fructose-bisphosphate aldolase, class II: AX10_04950, AX10_04955, AX10_10345.
(5) Glycerone phosphate <=> D-Glyceraldehyde 3-phosphate. D-Glyceraldehyde 3-phosphate <=> Glycerone phosphate (R01015, EC 5.3.1.1). Catalysed by triosephosphate isomerase (TIM): AX10_06350, AX10_10280.
(6) D-Glyceraldehyde 3-phosphate <=> 3-Phospho-D-glyceroyl phosphate. D-Glyceraldehyde 3-phosphate + Orthophosphate + NAD+ <=> 3-Phospho-D-glyceroyl phosphate + NADH + H+ (R01061, EC 1.2.1.12). Catalysed by glyceraldehyde 3-phosphate dehydrogenase (phosphorylating): AX10_06360.
(7) 3-Phospho-D-glyceroyl phosphate <=> 3-Phospho-D-glycerate. ATP + 3-Phospho-D-glycerate <=> ADP + 3-Phospho-D-glyceroyl phosphate (R01512, EC 2.7.2.3). Catalysed by phosphoglycerate kinase: AX10_06355.
(8) 3-Phospho-D-glycerate <=> 2-Phospho-D-glycerate. 2-Phospho-D-glycerate <=> 3-Phospho-D-glycerate (R01518, EC 5.4.2.11, 5.4.2.12). Catalysed by 2,3-bisphosphoglycerate-dependent phosphoglycerate mutase: gpmA (AX10_05320); 2,3-bisphosphoglycerate-independent phosphoglycerate mutase: AX10_06345.
(9) 2-Phospho-D-glycerate <=> Phosphoenolpyruvate. 2-Phospho-D-glycerate <=> Phosphoenolpyruvate + H2O (R00658, EC 4.2.1.11). Catalysed by enolase 1/2/3: eno (AX10_06340).
(10) Phosphoenolpyruvate <=> Pyruvate. ATP + Pyruvate <=> ADP + Phosphoenolpyruvate (R00200, EC 2.7.1.40). Catalysed by pyruvate kinase: AX10_01935.

[Lysine biosynthesis, acetyl-DAP pathway, aspartate => lysine (module M00525, complete in this genome)]
(1) L-Aspartate <=> 4-Phospho-L-aspartate. ATP + L-Aspartate <=> ADP + 4-Phospho-L-aspartate (R00480, EC 2.7.2.4). Catalysed by aspartate kinase: AX10_01260, AX10_05935, AX10_14680.
(2) 4-Phospho-L-aspartate <=> L-Aspartate 4-semialdehyde. L-Aspartate 4-semialdehyde + Orthophosphate + NADP+ <=> 4-Phospho-L-aspartate + NADPH + H+ (R02291, EC 1.2.1.11). Catalysed by aspartate-semialdehyde dehydrogenase: AX10_01265.
(3) L-Aspartate 4-semialdehyde <=> (2S,4S)-4-Hydroxy-2,3,4,5-tetrahydrodipicolinate. L-Aspartate 4-semialdehyde + Pyruvate <=> (2S,4S)-4-Hydroxy-2,3,4,5-tetrahydrodipicolinate + H2O (R10147, EC 4.3.3.7). Catalysed by 4-hydroxy-tetrahydrodipicolinate synthase: AX10_01255.
(4) (2S,4S)-4-Hydroxy-2,3,4,5-tetrahydrodipicolinate <=> 2,3,4,5-Tetrahydrodipicolinate. 2,3,4,5-Tetrahydrodipicolinate + NAD+ + H2O <=> (2S,4S)-4-Hydroxy-2,3,4,5-tetrahydrodipicolinate + NADH + H+ (R04198, EC 1.17.1.8). Catalysed by 4-hydroxy-tetrahydrodipicolinate reductase: AX10_03775. Alternatively: 2,3,4,5-Tetrahydrodipicolinate + NADP+ + H2O <=> (2S,4S)-4-Hydroxy-2,3,4,5-tetrahydrodipicolinate + NADPH + H+ (R04199, EC 1.17.1.8). Catalysed by 4-hydroxy-tetrahydrodipicolinate reductase: AX10_03775.
(5) 2,3,4,5-Tetrahydrodipicolinate <=> N-Acetyl-L-2-amino-6-oxopimelate. 2,3,4,5-Tetrahydrodipicolinate + Acetyl-CoA + H2O <=> N-Acetyl-L-2-amino-6-oxopimelate + CoA (R04364, EC 2.3.1.89). Catalysed by tetrahydrodipicolinate N-acetyltransferase: AX10_13625.
(6) N-Acetyl-L-2-amino-6-oxopimelate <=> N6-Acetyl-LL-2,6-diaminoheptanedioate. N6-Acetyl-LL-2,6-diaminoheptanedioate + 2-Oxoglutarate <=> N-Acetyl-L-2-amino-6-oxopimelate + L-Glutamate (R04467, EC 2.6.1.-). Catalysed by aminotransferase: AX10_13600.
(7) N6-Acetyl-LL-2,6-diaminoheptanedioate <=> LL-2,6-Diaminoheptanedioate. N6-Acetyl-LL-2,6-diaminoheptanedioate + H2O <=> Acetate + LL-2,6-Diaminoheptanedioate (R02733, EC 3.5.1.47). Catalysed by N-acetyldiaminopimelate deacetylase: AX10_13630.
(8) LL-2,6-Diaminoheptanedioate <=> meso-2,6-Diaminoheptanedioate (R02735, EC 5.1.1.7). Catalysed by diaminopimelate epimerase: AX10_04330.
(9) meso-2,6-Diaminoheptanedioate <=> L-Lysine. meso-2,6-Diaminoheptanedioate <=> L-Lysine + CO2 (R00451, EC 4.1.1.20). Catalysed by diaminopimelate decarboxylase: AX10_03995.

[Methionine biosynthesis, aspartate => homoserine => methionine (module M00017, complete in this genome)]
(1) L-Aspartate <=> 4-Phospho-L-aspartate. Reaction R00480 (AX10_01260, AX10_05935, AX10_14680), as in step 1 of module M00525.
(2) 4-Phospho-L-aspartate <=> L-Aspartate 4-semialdehyde. Reaction R02291 (AX10_01265), as in step 2 of module M00525.
(3) L-Aspartate 4-semialdehyde <=> L-Homoserine. L-Homoserine + NAD+ <=> L-Aspartate 4-semialdehyde + NADH + H+ (R01773, EC 1.1.1.3). Catalysed by homoserine dehydrogenase: AX10_06805. Alternatively: L-Homoserine + NADP+ <=> L-Aspartate 4-semialdehyde + NADPH + H+ (R01775, EC 1.1.1.3). Catalysed by homoserine dehydrogenase: AX10_06805.
(4) L-Homoserine <=> O-Succinyl-L-homoserine. Succinyl-CoA + L-Homoserine <=> CoA + O-Succinyl-L-homoserine (R01777, EC 2.3.1.46). Catalysed by homoserine O-acetyltransferase/O-succinyltransferase: AX10_11490.
(5) O-Succinyl-L-homoserine <=> L-Cystathionine. O-Succinyl-L-homoserine + L-Cysteine <=> L-Cystathionine + Succinate (R03260, EC 2.5.1.48). Catalysed by cystathionine gamma-synthase: AX10_02495.
